Ochrobactrum_A_rhizosphaerae_MAG_03_testmultiplegenomes (TheMEMOLab/SalmonMicrobialGenomeAtlas_SMGA): Pyruvate metabolism
Organism: an organism or community that the file does not name
16 reactions and 25 genes.

1. aldehyde dehydrogenase (aminoacetaldehyde, nad[c])
   Aminoacetaldehyde + H2O + NAD+ ⇌ Glycine + 2 H+ + NADH  (cytosol)
   Genes: Ochrobactrum_A_rhizosphaerae_MAG_03__testmultiplegenomes.RAST.CDS.382 or Ochrobactrum_A_rhizosphaerae_MAG_03__testmultiplegenomes.RAST.CDS.827 or Ochrobactrum_A_rhizosphaerae_MAG_03__testmultiplegenomes.RAST.CDS.2608

2. acetaldehyde dehydrogenase (acetylating), EC 1.2.1.10
   Acetaldehyde + CoA + NAD+ ⇌ Acetyl-CoA + H+ + NADH  (cytosol)
   Genes: Ochrobactrum_A_rhizosphaerae_MAG_03__testmultiplegenomes.RAST.CDS.456 or Ochrobactrum_A_rhizosphaerae_MAG_03__testmultiplegenomes.RAST.CDS.2607

3. Acetyl-CoA:carbon-dioxide ligase (ADP-forming)
   Acetyl-CoA + Carboxybiotin-carboxyl-carrier protein → Holocarboxylase (biotin covalent bound to Lys residue of apoC) + Malonyl-CoA  (cytosol)
   Genes: Ochrobactrum_A_rhizosphaerae_MAG_03__testmultiplegenomes.RAST.CDS.3245 and Ochrobactrum_A_rhizosphaerae_MAG_03__testmultiplegenomes.RAST.CDS.2030

4. phosphotransacetylase, EC 2.3.1.8
   Acetyl-CoA + phosphate ⇌ Acetyl phosphate + CoA  (cytosol)
   Genes: Ochrobactrum_A_rhizosphaerae_MAG_03__testmultiplegenomes.RAST.CDS.2838

5. alcohol dehydrogenase (glycerol), EC 1.1.1.21, 1.1.1.72
   D-Glyceraldehyde + H+ + NADH ⇌ Glycerol + NAD+  (cytosol)
   Genes: Ochrobactrum_A_rhizosphaerae_MAG_03__testmultiplegenomes.RAST.CDS.456 or Ochrobactrum_A_rhizosphaerae_MAG_03__testmultiplegenomes.RAST.CDS.2607

6. Alcohol Dehydrogenase (D-Lactaldehyde)
   (R)-lactaldehyde + NAD+ → H+ + methylglyoxal + NADH  (cytosol)
   Genes: Ochrobactrum_A_rhizosphaerae_MAG_03__testmultiplegenomes.RAST.CDS.2810 or Ochrobactrum_A_rhizosphaerae_MAG_03__testmultiplegenomes.RAST.CDS.2810

7. Lactoylglutathione Lyase, EC 4.4.1.5
   Reduced glutathione + methylglyoxal → (R)-S-lactoylglutathionate(1-)  (cytosol)
   Genes: Ochrobactrum_A_rhizosphaerae_MAG_03__testmultiplegenomes.RAST.CDS.2735 or Ochrobactrum_A_rhizosphaerae_MAG_03__testmultiplegenomes.RAST.CDS.506

8. Hydroxyacylglutathione Hydrolase, EC 3.1.2.6
   H2O + (R)-S-lactoylglutathionate(1-) → Reduced glutathione + H+ + D-lactate  (cytosol)
   Genes: Ochrobactrum_A_rhizosphaerae_MAG_03__testmultiplegenomes.RAST.CDS.2464 or Ochrobactrum_A_rhizosphaerae_MAG_03__testmultiplegenomes.RAST.CDS.2010

9. D-Lactate dehydrogenase irreversible
   2 Ferricytochrome c + D-lactate → 2 Ferrocytochrome C + 2 H+ + Pyruvate  (cytosol)
   Genes: Ochrobactrum_A_rhizosphaerae_MAG_03__testmultiplegenomes.RAST.CDS.2430

10. 2-aceto-2-hydroxybutanoate synthase, EC 2.2.1.6
   2-Oxobutanoate + H+ + Pyruvate → (S)-2-Aceto-2-hydroxybutanoate + CO2  (cytosol)
   Genes: Ochrobactrum_A_rhizosphaerae_MAG_03__testmultiplegenomes.RAST.CDS.2635 or Ochrobactrum_A_rhizosphaerae_MAG_03__testmultiplegenomes.RAST.CDS.2634

11. pyruvate dehydrogenase, EC 1.2.1, 1.2.1.51, 1.2.4.1
   CoA + NAD+ + Pyruvate → Acetyl-CoA + CO2 + NADH  (cytosol)
   Genes: Ochrobactrum_A_rhizosphaerae_MAG_03__testmultiplegenomes.RAST.CDS.877 or Ochrobactrum_A_rhizosphaerae_MAG_03__testmultiplegenomes.RAST.CDS.878 or Ochrobactrum_A_rhizosphaerae_MAG_03__testmultiplegenomes.RAST.CDS.881 or Ochrobactrum_A_rhizosphaerae_MAG_03__testmultiplegenomes.RAST.CDS.879

12. pyruvate oxidase
   H2O + Pyruvate + Ubiquinone-8 → Acetate + CO2 + Ubiquinol-8  (cytosol)
   Genes: Ochrobactrum_A_rhizosphaerae_MAG_03__testmultiplegenomes.RAST.CDS.3109

13. alcohol dehydrogenase Propanal
   H+ + NADH + Propanal ⇌ NAD+ + 1-Propanol  (cytosol)
   Genes: Ochrobactrum_A_rhizosphaerae_MAG_03__testmultiplegenomes.RAST.CDS.2607 or Ochrobactrum_A_rhizosphaerae_MAG_03__testmultiplegenomes.RAST.CDS.456

14. Dihydroxyacetone phosphotransferase, EC 2.7.1.121
   glycerone + Phosphoenolpyruvate → Dihydroxyacetone phosphate + Pyruvate  (cytosol)
   Genes: Ochrobactrum_A_rhizosphaerae_MAG_03__testmultiplegenomes.RAST.CDS.1095

15. Methylglyoxal Synthase, EC 4.2.3.3
   Dihydroxyacetone phosphate → methylglyoxal + phosphate  (cytosol)
   Genes: Ochrobactrum_A_rhizosphaerae_MAG_03__testmultiplegenomes.RAST.CDS.836

16. Lactaldehyde Dehydrogenase, EC 1.2.1.22
   H2O + (S)-lactaldehyde + NAD+ → 2 H+ + L-lactate + NADH  (cytosol)
   Genes: Ochrobactrum_A_rhizosphaerae_MAG_03__testmultiplegenomes.RAST.CDS.2551 or Ochrobactrum_A_rhizosphaerae_MAG_03__testmultiplegenomes.RAST.CDS.1590